Cofactor and Prosthetic Group Biosynthesis in Pirellula staleyi DSM 6068
Subsystem of EMBL GEMs Pirellula staleyi DSM 6068, a genome-scale metabolic model of Pirellula staleyi DSM 6068. It holds 111 reactions and 102 genes.
The model file names no subsystems; reactions are grouped by the subsystem or pathway that their identifiers have in BiGG, VMH, KEGG or MetaCyc, so a group may be only a fragment of its pathway.

- Chorismate + L-Glutamine → 4-amino-4-deoxychorismate + L-Glutamate in the cytosol. 4-amino-4-deoxychorismate synthase (EC 2.6.1.85), encoded by WP_012911564.1 and WP_012911637.1.
- 4-amino-4-deoxychorismate → 4-Aminobenzoate + H+ + Pyruvate in the cytosol. 4-aminobenzoate synthase (EC 4.1.3.38), no gene assigned.
- 4-Aminobenzoate + 6-hydroxymethyl-dihydropterin pyrophosphate → Dihydropteroate + Diphosphate in the cytosol. Dihydropteroate synthase (EC 2.5.1.15), encoded by WP_012910690.1.
- ATP + Dihydropteroate + L-Glutamate → ADP + 7,8-Dihydrofolate + H+ + Phosphate in the cytosol. Dihydrofolate synthase (EC 6.3.2.17), encoded by WP_012911322.1.
- 7,8-Dihydrofolate + H+ + NADPH ⇌ NADP+ + 5,6,7,8-Tetrahydrofolate in the cytosol. Dihydrofolate reductase (EC 1.5.1.3), encoded by WP_012910254.1.
- Glyceraldehyde 3-phosphate + H+ + Pyruvate → CO2 + 1-deoxy-D-xylulose 5-phosphate in the cytosol. 1-deoxy-D-xylulose 5-phosphate synthase (EC 2.2.1.7), encoded by WP_012912883.1.
- 1-deoxy-D-xylulose 5-phosphate + H+ + NADPH → 2-C-methyl-D-erythritol 4-phosphate + NADP+ in the cytosol. 1-deoxy-D-xylulose reductoisomerase (EC 1.1.1.267), encoded by WP_012912487.1.
- 2-C-methyl-D-erythritol 4-phosphate + CTP + H+ → 4-(cytidine 5'-diphospho)-2-C-methyl-D-erythritol + Diphosphate in the cytosol. 2-C-methyl-D-erythritol 4-phosphate cytidylyltransferase (EC 2.7.7.60), encoded by WP_012911512.1.
- 4-(cytidine 5'-diphospho)-2-C-methyl-D-erythritol + ATP → 2-phospho-4-(cytidine 5'-diphospho)-2-C-methyl-D-erythritol + ADP + H+ in the cytosol. 4-(cytidine 5'-diphospho)-2-C-methyl-D-erythritol kinase (EC 2.7.1.148), encoded by WP_081441363.1.
- 2-phospho-4-(cytidine 5'-diphospho)-2-C-methyl-D-erythritol → 2-C-methyl-D-erythritol 2,4-cyclodiphosphate + CMP in the cytosol. 2-C-methyl-D-erythritol 2,4-cyclodiphosphate synthase (EC 4.6.1.12), encoded by WP_012912512.1.
- 2-C-methyl-D-erythritol 2,4-cyclodiphosphate + NADH → 1-hydroxy-2-methyl-2-(E)-butenyl 4-diphosphate + H2O + NAD+ in the cytosol. 2C-methyl-D-erythritol 2,4 cyclodiphosphate dehydratase, encoded by WP_012911045.1.
- H+ + 1-hydroxy-2-methyl-2-(E)-butenyl 4-diphosphate + NADH → Dimethylallyl diphosphate + H2O + NAD+ in the cytosol. 1-hydroxy-2-methyl-2-(E)-butenyl 4-diphosphate reductase (dmpp) (EC 1.17.1.2), encoded by WP_012911344.1 or WP_044182864.1.
- Dimethylallyl diphosphate + Isopentenyl diphosphate → Geranyl diphosphate + Diphosphate in the cytosol. Dimethylallyltranstransferase (EC 2.5.1.1), encoded by WP_012909136.1 or WP_012912059.1 or WP_012912884.1.
- Geranyl diphosphate + Isopentenyl diphosphate → Farnesyl diphosphate + Diphosphate in the cytosol. Geranyltranstransferase (EC 2.5.1.10), encoded by WP_012909136.1 or WP_012909831.1 or WP_012912059.1 or WP_012912884.1.
- Farnesyl diphosphate + 5 Isopentenyl diphosphate → All-trans-Octaprenyl diphosphate + 5 Diphosphate in the cytosol. Octaprenyl pyrophosphate synthase (EC 2.5.1.90), encoded by WP_012909136.1 or WP_012912059.1.
- 1,4-Dihydroxy-2-naphthoate + H+ + All-trans-Octaprenyl diphosphate → 2-Demethylmenaquinol 8 + CO2 + Diphosphate in the cytosol. 1,4-dihydroxy-2-naphthoate octaprenyltransferase (EC 2.5.1.74), encoded by WP_012910313.1 and WP_012910726.1.
- 2-Demethylmenaquinol 8 + S-Adenosyl-L-methionine → S-Adenosyl-L-homocysteine + H+ + Menaquinol 8 in the cytosol. S-adenosylmethione:2-demthylmenaquinole methyltransferase (menaquinone 8) (EC 2.1.1.163), encoded by WP_012910295.1 or WP_012910725.1 or WP_012912739.1.
- 4-Hydroxybenzoate + All-trans-Octaprenyl diphosphate → 3-Octaprenyl-4-hydroxybenzoate + Diphosphate in the cytosol. Hydroxybenzoate octaprenyltransferase (EC 2.5.1.39), no gene assigned.
- 3-Octaprenyl-4-hydroxybenzoate + H+ → 2-Octaprenylphenol + CO2 in the cytosol. Octaprenyl-hydroxybenzoate decarboxylase (EC 4.1.1.98), encoded by WP_012909998.1 or WP_012910726.1.
- 2-Octaprenylphenol + 0.5 O2 → 2-Octaprenyl-6-hydroxyphenol in the cytosol. 2-Octaprenylphenol hydroxylase, encoded by WP_012912294.1.
- Farnesyl diphosphate + 8 Isopentenyl diphosphate → 8 Diphosphate + Undecaprenyl diphosphate in the cytosol. Undecaprenyl diphosphate synthase (EC 2.5.1, 2.5.1.31, 2.5.1.), encoded by WP_012909059.1.
- H+ + 1-hydroxy-2-methyl-2-(E)-butenyl 4-diphosphate + NADH → H2O + Isopentenyl diphosphate + NAD+ in the cytosol. 1-hydroxy-2-methyl-2-(E)-butenyl 4-diphosphate reductase (ipdp) (EC 1.17.1.2), encoded by WP_012911344.1 or WP_044182864.1.
- 1-deoxy-D-xylulose 5-phosphate + NAD+ + O-Phospho-4-hydroxy-L-threonine → CO2 + H+ + 2 H2O + NADH + Pyridoxine 5'-phosphate + Phosphate in the cytosol. Pyridoxine 5'-phosphate synthase, encoded by WP_012911159.1 and WP_012913421.1.
- O2 + Pyridoxine 5'-phosphate → Hydrogen peroxide + Pyridoxal 5'-phosphate in the cytosol. Pyridoxine 5'-phosphate oxidase (EC 1.4.3.5), encoded by WP_012912467.1.
- D-Alanine + Pyridoxal 5'-phosphate → Pyridoxamine 5'-phosphate + Pyruvate in the cytosol. D-alanine transaminase, encoded by WP_012909054.1.
- H2O + O2 + Pyridoxamine 5'-phosphate → Hydrogen peroxide + Ammonium + Pyridoxal 5'-phosphate in the cytosol. Pyridoxamine 5'-phosphate oxidase (EC 1.4.3.5), encoded by WP_012912467.1.
- L-Alanine + Pyridoxal 5'-phosphate → Pyridoxamine 5'-phosphate + Pyruvate in the cytosol. Alanine transaminase, encoded by WP_012909054.1.
- ATP + L-Cysteine + 1-deoxy-D-xylulose 5-phosphate + L-Tyrosine → 4-Methyl-5-(2-phosphoethyl)-thiazole + L-Alanine + AMP + CO2 + H+ + H2O + Diphosphate + 4-Hydroxy-benzyl alcohol in the cytosol. Thiazole phosphate synthesis, encoded by WP_012913300.1.
- 2-Methyl-4-amino-5-hydroxymethylpyrimidine diphosphate + 4-Methyl-5-(2-phosphoethyl)-thiazole + H+ → Diphosphate + Thiamin monophosphate in the cytosol. Thiamine-phosphate diphosphorylase (EC 2.5.1.3), encoded by WP_081441442.1.
- ATP + Thiamin monophosphate → ADP + Thiamine diphosphate in the cytosol. Thiamine-phosphate kinase (EC 2.7.4.16), encoded by WP_012912830.1.
- ATP + Dehydroglycine + 1-deoxy-D-xylulose 5-phosphate + H+ + IscS with bound sulfur + NADPH → 4-Methyl-5-(2-phosphoethyl)-thiazole + AMP + CO2 + 2 H2O + IscS sulfur acceptor protein + NADP+ + Diphosphate in the cytosol. Thiazole phosphate synthesis, no gene assigned.
- L-Cysteine + IscS sulfur acceptor protein → L-Alanine + IscS with bound sulfur in the cytosol. ISC Cysteine desulfuration, encoded by WP_012910590.1 or WP_012911895.1.
- [2Fe-1S] desulfurated iron-sulfur cluster + IscS with bound sulfur + IscU scaffold protein → 4 H+ + IscS sulfur acceptor protein + IscU with bound [2Fe-2S] cluster in the cytosol. ISC [2Fe-2S] regeneration, encoded by (WP_012910257.1 and WP_012910590.1) or (WP_012910257.1 and WP_012911895.1).
- FADH2 + 2 Fe2+ + 2 IscS with bound sulfur + IscU with bound [2Fe-2S] cluster → FAD + 6 H+ + 2 IscS sulfur acceptor protein + IscU with two bound [2Fe-2S] clusters in the cytosol. ISC [2Fe-2S] Synthesis II, encoded by WP_012910257.1 and WP_012910590.1.
- FADH2 + 2 H+ + IscU with two bound [2Fe-2S] clusters → FAD + IscU with bound [4Fe-4S] cluster in the cytosol. ISC [4Fe-4S] Reduction, encoded by WP_012910257.1 or (WP_012910257.1 and WP_012910590.1).
- 4 H+ + IscU with bound [4Fe-4S] cluster → [4Fe-4S] iron-sulfur cluster + IscU scaffold protein in the cytosol. ISC [4Fe-4S] Transfer, encoded by (WP_012910257.1 and WP_012910590.1) or (WP_012910257.1 and WP_012911896.1).
- [4Fe-4S] iron-sulfur cluster + 2 S-Adenosyl-L-methionine + H+ + NAD+ + Octanoate (protein bound) → [2Fe-2S] iron-sulfur cluster + 2 5'-Deoxyadenosine + 2 Fe2+ + Lipoate (protein bound) + 2 L-Methionine + NADH in the cytosol. Lipoate synthase, encoded by WP_012909425.1.
- [2Fe-2S] iron-sulfur cluster + S-Adenosyl-L-methionine + Dethiobiotin → [2Fe-1S] desulfurated iron-sulfur cluster + Biotin + 5'-Deoxyadenosine + H+ + L-Methionine in the cytosol. Biotin synthase, no gene assigned.
- Dethiobiotin + 2 Sulfur ⇌ Biotin + Hydrogen sulfide in the cytosol. Biotin synthase (EC 2.8.1.6), no gene assigned.
- 5'-Deoxyadenosine + H2O → 5'-deoxyribose + Adenine in the cytosol. 5'-deoxyadenosine nuclosidase, no gene assigned.
- Fe2+ + Protoporphyrin → 2 H+ + Protoheme in the cytosol. Ferrochelatase (EC 4.99.1.1), encoded by WP_012911378.1.
- 4 H+ + IscU with bound [2Fe-2S] cluster → [2Fe-2S] iron-sulfur cluster + IscU scaffold protein in the cytosol. ISC [2Fe-2S] Transfer, encoded by (WP_012910257.1 and WP_012910590.1) or (WP_012910257.1 and WP_012911896.1).
- IscS with bound sulfur + MoaD Protein with bound AMP + NADH → AMP + IscS sulfur acceptor protein + MoaD Protein with thiocarboxylate + NAD+ in the cytosol. MoaD sulfuration (nadh, assumed), no gene assigned.
- Cyclic pyranopterin monophosphate + Cu2+ + 2 MoaD Protein with thiocarboxylate → 5 H+ + 2 MoaD Protein with carboxylate + Molybdopterin in the cytosol. Molybdopterin synthase, no gene assigned.
- ATP + H+ + MoaD Protein with carboxylate → MoaD Protein with bound AMP + Diphosphate in the cytosol. Molybdopterin synthase sulfurylase, encoded by WP_012913055.1.
- ATP + H+ + Molybdopterin → Adenylated molybdopterin + Diphosphate in the cytosol. Molybdopterin adenylyltransferase (EC 2.7.7.75), encoded by WP_012913166.1.
- Molybdenum cofactor + Adenylated molybdopterin → AMP + Bis-molybdenum cofactor + Cu2+ in the cytosol. Bis-molybdenum cofactor synthase, encoded by WP_012911636.1.
- Bis-molybdenum cofactor + GTP + H+ → Bis-molybdopterin mono-guanine dinucleotide + Diphosphate in the cytosol. Bis-molybdopterin guanine dinucleotide synthase (single GDP), encoded by WP_044180676.1.
- Bis-molybdopterin mono-guanine dinucleotide + GTP + H+ → Bis-molybdopterin guanine dinucleotide + Diphosphate in the cytosol. Bis-molybdopterin guanine dinucleotide synthase, encoded by WP_044180676.1.
- 2 H+ + Molybdate + Adenylated molybdopterin → AMP + Cu2+ + H2O + Molybdenum cofactor in the cytosol. Molybdenum cofactor synthase, encoded by WP_012911636.1.
- ATP + L-Glutamate + TRNA (Glu) → AMP + L-Glutamyl-tRNA(Glu) + Diphosphate in the cytosol. Glutamyl-tRNA synthetase (EC 6.1.1.24), encoded by WP_012908982.1 or WP_012909141.1.
- L-Glutamyl-tRNA(Glu) + H+ + NADPH → L-Glutamate 1-semialdehyde + NADP+ + TRNA (Glu) in the cytosol. Glutamyl-tRNA reductase (EC 1.2.1.70), encoded by WP_012909342.1.
- L-Glutamate 1-semialdehyde ⇌ 5-Amino-4-oxopentanoate in the cytosol. Glutamate-1-semialdehyde aminotransferase (EC 5.4.3.8), encoded by WP_012911740.1.
- 2 5-Amino-4-oxopentanoate → H+ + 2 H2O + Porphobilinogen in the cytosol. Porphobilinogen synthase (EC 4.2.1.24), encoded by WP_012911739.1.
- H2O + 4 Porphobilinogen → Hydroxymethylbilane + 4 Ammonium in the cytosol. Hydroxymethylbilane synthase (EC 4.3.1.8), encoded by WP_012911292.1.
- Hydroxymethylbilane → H2O + Uroporphyrinogen III in the cytosol. Uroporphyrinogen-III synthase (EC 4.2.1.75), encoded by WP_012913545.1.
- 4 H+ + Uroporphyrinogen III → 4 CO2 + Coproporphyrinogen III in the cytosol. Uroporphyrinogen decarboxylase (uroporphyrinogen III) (EC 4.1.1.37), encoded by WP_012909127.1.
- Coproporphyrinogen III + 2 H+ + O2 → 2 CO2 + 2 H2O + Protoporphyrinogen IX in the cytosol. Coproporphyrinogen oxidase (O2 required) (EC 1.3.3.3), encoded by WP_012909000.1.
- 1.5 O2 + Protoporphyrinogen IX → 3 H2O + Protoporphyrin in the cytosol. Protoporphyrinogen oxidase (aerobic) (EC 1.3.3.4), encoded by WP_012910185.1 or WP_012913597.1 or WP_012913663.1.
- L-Glutamate + 2-Oxo-3-hydroxy-4-phosphobutanoate ⇌ 2-Oxoglutarate + O-Phospho-4-hydroxy-L-threonine in the cytosol. O-Phospho-4-hydroxy-L-threonine:2-oxoglutarate aminotransferase (EC 2.6.1.52), encoded by WP_012913644.1.
- 2-Demethylmenaquinone 8 + S-Adenosyl-L-methionine → S-Adenosyl-L-homocysteine + H+ + Menaquinone 8 in the cytosol. S-adenosylmethione:2-demethylmenaquinone methyltransferase, encoded by WP_012910725.1.
- L-Aspartate + Menaquinone 8 → H+ + Iminoaspartate + Menaquinol 8 in the cytosol. L-aspartate oxidase, encoded by WP_012911138.1.
- Dihydroxyacetone phosphate + Iminoaspartate → 2 H2O + Phosphate + Quinolinate in the cytosol. Quinolinate synthase (EC 2.5.1.72), encoded by WP_012911310.1.
- 2 H+ + 5-Phospho-alpha-D-ribose 1-diphosphate + Quinolinate → CO2 + Nicotinate D-ribonucleotide + Diphosphate in the cytosol. Nicotinate-nucleotide diphosphorylase (carboxylating) (EC 2.4.2.19), encoded by WP_012912546.1.
- 5-amino-1-(5-phospho-D-ribosyl)imidazole + H2O → 4-Amino-2-methyl-5-phosphomethylpyrimidine + 2 Formate + 4 H+ in the cytosol. 4-amino-2-methyl-5-phosphomethylpyrimidine synthetase, encoded by WP_012910317.1.
- 4-Amino-2-methyl-5-phosphomethylpyrimidine + ATP → 2-Methyl-4-amino-5-hydroxymethylpyrimidine diphosphate + ADP in the cytosol. Phosphomethylpyrimidine kinase (EC 2.7.4.7), no gene assigned.
- 5-amino-1-(5-phospho-D-ribosyl)imidazole + H2O + NAD+ → 4-Amino-2-methyl-5-phosphomethylpyrimidine + 2 Formate + 3 H+ + NADH in the cytosol. 4-amino-2-methyl-5-phosphomethylpyrimidine synthetase, encoded by WP_012910317.1.
- L-Aspartate + H+ → Beta-Alanine + CO2 in the cytosol. Aspartate 1-decarboxylase (EC 4.1.1.15), encoded by WP_012909721.1.
- Beta-Alanine + ATP + (R)-Pantoate → AMP + H+ + (R)-Pantothenate + Diphosphate in the cytosol. Pantothenate synthase (EC 6.3.2.1), encoded by WP_012910961.1.
- ATP + (R)-Pantothenate → D-4'-Phosphopantothenate + ADP + H+ in the cytosol. Pantothenate kinase (EC 2.7.1.33), encoded by WP_052303616.1.
- D-4'-Phosphopantothenate + CTP + L-Cysteine → N-((R)-4-Phosphopantothenoyl)-L-cysteine + CMP + H+ + Diphosphate in the cytosol. Phosphopantothenate-cysteine ligase (EC 6.3.2.5), encoded by WP_012912049.1 or WP_044181823.1.
- N-((R)-4-Phosphopantothenoyl)-L-cysteine + H+ → CO2 + Pantetheine 4'-phosphate in the cytosol. Phosphopantothenoylcysteine decarboxylase (EC 4.1.1.36), encoded by WP_012912049.1 or WP_044181823.1.
- ATP + H+ + Pantetheine 4'-phosphate → Dephospho-CoA + Diphosphate in the cytosol. Pantetheine-phosphate adenylyltransferase (EC 2.7.7.3), encoded by WP_012912682.1.
- ATP + Dephospho-CoA → ADP + CoA + H+ in the cytosol. Dephospho-CoA kinase (EC 2.7.1.24), encoded by WP_012909213.1 or WP_012912698.1.
- L-Aspartate + Ubiquinone-8 → H+ + Iminoaspartate + Ubiquinol-8 in the cytosol. L-aspartate oxidase, encoded by WP_012911138.1.
- L-Aspartate + Fumarate → H+ + Iminoaspartate + Succinate in the cytosol. L-aspartate oxidase (EC 1.5.99), encoded by WP_012911138.1.
- L-Aspartate + O2 → H+ + Hydrogen peroxide + Iminoaspartate in the cytosol. L-aspartate oxidase (EC 1.4.3.16), encoded by WP_012911138.1.
- GTP + H2O → Cyclic pyranopterin monophosphate + Diphosphate in the cytosol. Cyclic pyranopterin monophosphate synthase (EC 4.1.99.18), encoded by WP_012911277.1 and WP_012912058.1.
- D-Ribulose 5-phosphate → 3,4-dihydroxy-2-butanone 4-phosphate + Formate + H+ in the cytosol. 3,4-Dihydroxy-2-butanone-4-phosphate synthase (EC 4.1.99.12), encoded by WP_012911047.1.
- 4-(1-D-Ribitylamino)-5-aminouracil + 3,4-dihydroxy-2-butanone 4-phosphate → 6,7-Dimethyl-8-(1-D-ribityl)lumazine + 2 H2O + Phosphate in the cytosol. Riboflavin synthase (EC 2.5.1.78), encoded by WP_012913464.1 or (WP_012913464.1 and WP_044181689.1).
- 2 6,7-Dimethyl-8-(1-D-ribityl)lumazine → 4-(1-D-Ribitylamino)-5-aminouracil + Riboflavin in the cytosol. Riboflavin synthase (EC 2.5.1.9), encoded by WP_012913464.1 or (WP_012913464.1 and WP_044181689.1).
- ATP + Riboflavin → ADP + FMN + H+ in the cytosol. Riboflavin kinase (EC 2.7.1.26), encoded by WP_012912760.1 or WP_012913501.1.
- ATP + FMN + H+ → FAD + Diphosphate in the cytosol. FMN adenylyltransferase (EC 2.7.7.2), encoded by WP_012912760.1.
- FMN + H+ + NADH → Reduced FMN + NAD+ in the cytosol. FMN reductase (EC 1.5.1.42), encoded by WP_012910753.1.
- H+ + O-Succinylbenzoyl-CoA → 1,4-dihydroxy-2-napthoyl-CoA + H2O in the cytosol. 1,4-dihydroxy-2-napthoyl-CoA synthase, no gene assigned.
- 1,4-dihydroxy-2-napthoyl-CoA + H2O → CoA + 1,4-Dihydroxy-2-naphthoate + H+ in the cytosol. 1,4-dihydroxy-2-napthoyl-CoA thioesterase, encoded by WP_012910666.1 or WP_012911734.1.
- D-Erythrose 4-phosphate + H2O + NAD+ ⇌ 4-Phospho-D-erythronate + 2 H+ + NADH in the cytosol. Erythrose 4-phosphate dehydrogenase (EC 1.2.1.72), encoded by WP_012913614.1.
- 4-Phospho-D-erythronate + NAD+ ⇌ H+ + NADH + 2-Oxo-3-hydroxy-4-phosphobutanoate in the cytosol. Erythronate 4-phosphate (4per) dehydrogenase (EC 1.1.1.290), encoded by WP_012913645.1.
- Oxidized glutathione + H+ + NADPH ⇌ 2 Reduced glutathione + NADP+ in the cytosol. Glutathione oxidoreductase (EC 1.8.1.7), no gene assigned.
- Reduced glutathione + H2O → Cys-Gly + L-Glutamate in the periplasm. Glutathione hydralase (periplasmic) (EC 3.4.19, 3.4.19.13), encoded by WP_012912729.1.
- GTP + H2O → 2-Amino-4-hydroxy-6-(erythro-1,2,3-trihydroxypropyl)dihydropteridine triphosphate + Formate + H+ in the cytosol. GTP cyclohydrolase I (EC 3.5.4.16), encoded by WP_012911271.1 or WP_012911400.1.
- 2-Amino-4-hydroxy-6-(erythro-1,2,3-trihydroxypropyl)dihydropteridine triphosphate + H2O → Dihydroneopterin monophosphate + H+ + Diphosphate in the cytosol. Dihydroneopterin triphosphate pyrophosphatase (EC 3.6.1.67), encoded by WP_012910155.1 or WP_012910519.1 or WP_012911385.1 or WP_012911892.1 or WP_012912038.1.
- Dihydroneopterin monophosphate + H2O → Dihydroneopterin + Phosphate in the cytosol. Dihydroneopterin monophosphate dephosphorylase (EC 3.6.1.-), encoded by WP_012910152.1 or WP_012910155.1 or WP_012911892.1 or WP_012913050.1.
- Dihydroneopterin ⇌ 6-hydroxymethyl dihydropterin + Glycolaldehyde in the cytosol. Dihydroneopterin aldolase reversible (EC 4.1.2.25), no gene assigned.
- 6-hydroxymethyl dihydropterin + ATP → 6-hydroxymethyl-dihydropterin pyrophosphate + AMP + H+ in the cytosol. 6-hydroxymethyl-dihydropterin pyrophosphokinase (EC 2.7.6.3), encoded by WP_081441449.1.
- GTP + 3 H2O → 2,5-Diamino-6-(ribosylamino)-4-(3H)-pyrimidinone 5'-phosphate + Formate + 2 H+ + Diphosphate in the cytosol. GTP cyclohydrolase II (25drapp) (EC 3.5.4.25), encoded by WP_012911047.1.
- 2,5-Diamino-6-(ribosylamino)-4-(3H)-pyrimidinone 5'-phosphate + H+ + H2O → 5-Amino-6-(5'-phosphoribosylamino)uracil + Ammonium in the cytosol. Diaminohydroxyphosphoribosylaminopryrimidine deaminase (25drapp) (EC 3.5.4.26), encoded by WP_012910815.1.
- 5-Amino-6-(5'-phosphoribosylamino)uracil + H+ + NADPH → 5-Amino-6-(5'-phosphoribitylamino)uracil + NADP+ in the cytosol. 5-amino-6-(5-phosphoribosylamino)uracil reductase (EC 1.1.1.193), encoded by WP_012910815.1.
- 5-Amino-6-(5'-phosphoribitylamino)uracil + H2O → 4-(1-D-Ribitylamino)-5-aminouracil + Phosphate in the cytosol. Pyrimidine phosphatase (EC 3.1.3.-), no gene assigned.
- 4-Amino-5-hydroxymethyl-2-methylpyrimidine + ATP → 4-Amino-2-methyl-5-phosphomethylpyrimidine + ADP + H+ in the cytosol. Hydroxymethylpyrimidine kinase (ATP) (EC 2.7.1.49), no gene assigned.
- H+ + Octanoyl-ACP (n-C8:0ACP) → Acyl carrier protein + Octanoate (protein bound) in the cytosol. Lipoyl(octanoyl) transferase, encoded by WP_012909426.1.
- 3-Methyl-2-oxobutanoate + H2O + 5,10-Methylenetetrahydrofolate → 2-Dehydropantoate + 5,6,7,8-Tetrahydrofolate in the cytosol. 3-methyl-2-oxobutanoate hydroxymethyltransferase (EC 2.1.2.11), encoded by WP_012910289.1.
- 2-Dehydropantoate + H+ + NADPH → NADP+ + (R)-Pantoate in the cytosol. 2-dehydropantoate 2-reductase (EC 1.1.1.169), encoded by WP_012913590.1.
- H2O + NAD+ → AMP + 2 H+ + NMN in the cytosol. NAD diphosphatase (EC 3.6.1.9), encoded by WP_012910981.1.
- ATP + H+ + NMN → NAD+ + Diphosphate in the cytosol. Nicotinamide-nucleotide adenylyltransferase (EC 2.7.7.18), encoded by WP_012912677.1.
- ATP + NAD+ → ADP + H+ + NADP+ in the cytosol. NAD kinase (EC 2.7.1.23), encoded by WP_012912882.1.
- H2O + NAD+ → ADPribose + H+ + Nicotinamide in the cytosol. NAD nucleosidase (EC 3.5.1.-), no gene assigned.
- ATP + Deamino-NAD+ + Ammonium → AMP + H+ + NAD+ + Diphosphate in the cytosol. NAD synthase (nh3) (EC 6.3.1.5), encoded by WP_012909631.1 or WP_012912120.1.
- ATP + H+ + Octanoate (n-C8:0) → AMP + Octanoate (protein bound) + Diphosphate in the cytosol. Octanoate non-lipoylated apo domain ligase, encoded by WP_052303695.1.
- ATP + N Ribosylnicotinamide C11H15N2O5 → ADP + H+ + NMN in the cytosol. Ribosylnicotinamide kinase (EC 2.7.1.22), encoded by WP_012913535.1.
- S-Adenosyl-L-methionine + NADPH + L-Tyrosine → P-Cresol + 5'-Deoxyadenosine + Dehydroglycine + H+ + L-Methionine + NADP+ in the cytosol. Tyrosine lyase (EC 4.1.99.19), encoded by WP_012910648.1.